Exchange/demand reaction in Lachnospiraceae bacterium 9 1 43BFAA
Subsystem of AGORA2 Lachnospiraceae bacterium 9 1 43BFAA, a genome-scale metabolic model of Lachnospiraceae bacterium 9 1 43BFAA, version 2.01. It holds 116 reactions and 110 genes.
Reactions are grouped by the subsystem they have in other AGORA2 strains.

reaction | equation | compartment | EC | gene rule | PMID
DM_atp_c_: Demand for ATP, Cytosolic | ATP + Water → ADP + proton + hydrogenphosphate | cytoplasm | - | - | -
dreplication: DNA replication | → DNA replication | cytoplasm | - | HMPREF0987_RS05365 and unknown gene and (HMPREF0987_RS02990 or HMPREF0987_RS06400) and (HMPREF0987_RS05040 or HMPREF0987_RS04005) and HMPREF0987_RS01795 and HMPREF0987_RS13005 and (HMPREF0987_RS11690 or HMPREF0987_RS00470) and HMPREF0987_RS06580 and HMPREF0987_RS11675 and HMPREF0987_RS13315 and unknown gene and (HMPREF0987_RS00475 or HMPREF0987_RS11695) and (HMPREF0987_RS11495 or HMPREF0987_RS04230 or HMPREF0987_RS10540 or HMPREF0987_RS00770) and HMPREF0987_RS02440 and HMPREF0987_RS02435 and HMPREF0987_RS07100 and unknown gene and HMPREF0987_RS06165 and (HMPREF0987_RS07030 or HMPREF0987_RS09970 or HMPREF0987_RS08050) and unknown gene and HMPREF0987_RS11670 and HMPREF0987_RS07220 and HMPREF0987_RS12760 | -
pbiosynthesis: Protein biosynthesis | → Protein biosynthesis | cytoplasm | - | HMPREF0987_RS00695 and HMPREF0987_RS00525 and HMPREF0987_RS10210 and HMPREF0987_RS04490 and HMPREF0987_RS00705 and HMPREF0987_RS12480 and HMPREF0987_RS08820 and HMPREF0987_RS03705 and HMPREF0987_RS10110 and HMPREF0987_RS00455 and HMPREF0987_RS08825 and HMPREF0987_RS11610 and HMPREF0987_RS07540 and HMPREF0987_RS00670 and HMPREF0987_RS10225 and HMPREF0987_RS07535 and HMPREF0987_RS10240 and unknown gene and HMPREF0987_RS10200 and HMPREF0987_RS05250 and HMPREF0987_RS08720 and HMPREF0987_RS02995 and HMPREF0987_RS10150 and unknown gene and HMPREF0987_RS12975 and HMPREF0987_RS13180 and HMPREF0987_RS04700 and HMPREF0987_RS03470 and unknown gene and HMPREF0987_RS10215 and HMPREF0987_RS05150 and unknown gene and HMPREF0987_RS00675 and HMPREF0987_RS10160 and HMPREF0987_RS10220 and HMPREF0987_RS02720 and unknown gene and HMPREF0987_RS10185 and HMPREF0987_RS06430 and HMPREF0987_RS06435 and (HMPREF0987_RS09615 or HMPREF0987_RS09350) and HMPREF0987_RS09975 and HMPREF0987_RS10165 and HMPREF0987_RS07090 and HMPREF0987_RS10235 and HMPREF0987_RS11665 and HMPREF0987_RS13095 and HMPREF0987_RS10145 and HMPREF0987_RS10170 and HMPREF0987_RS12525 and HMPREF0987_RS10180 and HMPREF0987_RS10140 and unknown gene and HMPREF0987_RS12485 and HMPREF0987_RS13940 and HMPREF0987_RS08725 and HMPREF0987_RS01850 and HMPREF0987_RS05320 and HMPREF0987_RS10230 and HMPREF0987_RS10195 and HMPREF0987_RS08830 and HMPREF0987_RS06490 and HMPREF0987_RS10155 and HMPREF0987_RS10190 and HMPREF0987_RS09965 and HMPREF0987_RS10095 and HMPREF0987_RS10175 and HMPREF0987_RS02265 and HMPREF0987_RS10105 and HMPREF0987_RS10100 and HMPREF0987_RS02945 and HMPREF0987_RS02700 and HMPREF0987_RS10730 and HMPREF0987_RS10205 and HMPREF0987_RS11110 and HMPREF0987_RS10085 and HMPREF0987_RS03700 | -
rtranscription: RNA transcription | → RNA transcription | cytoplasm | - | HMPREF0987_RS00485 and HMPREF0987_RS01800 and HMPREF0987_RS02705 and unknown gene and HMPREF0987_RS10690 and HMPREF0987_RS08745 and HMPREF0987_RS11660 and HMPREF0987_RS10090 and HMPREF0987_RS13020 and unknown genes and HMPREF0987_RS08750 and HMPREF0987_RS06160 | -
Boundary reactions, cytoplasm, leaves the system: 4-Hydroxy-benzyl alcohol; 5-deoxyribose.
Boundary reactions, cytoplasm, both ways: 4,5-dihydroxy-2,3-pentanedione; Produced biomass; Peptidoglycan polymer (n-1 subunits).
Boundary reactions, extracellular, both ways: 1,2-Diacyl-sn-glycerol (dioctadecanoyl, n-C18:0); meso-2,6-Diaminoheptanedioate; 4-hydroxybenzoate; Acetate; Acetaldehyde; N-acetyl-D-glucosamine; L-alanine; L-alanyl-L-aspartate; L-alanyl-L-glutamine; L-alanyl-L-glutamate; L-alanylglycine; L-alanyl-L-histidine; L-alanyl-L-leucine; L-alanyl-L-threonine; L-arabinose; Arbutin; Arsenobetaine; Biotin; calcium(2+); Cadmium; cellobiose; L-cysteinylglycine; Chloride; Carbon dioxide; Co2+; chromate; Cu2+; Cytidine; Dextrin; Gemcitabine; 2,2-Difluorodeoxyuridine; 2-deoxy-D-ribose; Ethanol; Fe2+; Fe3+; Ferrichrome; Folate; Formate; D-Fructose; D-Galactose; galactitol; D-Glucosamine; D-glucose; L-glutamine; Glycine; Glycyl-L-asparagine; Glycyl-L-aspartate; glycine betaine; Glycerol 3-phosphate; Gly-Cys; Glycyl-L-glutamine; Glycyl-L-glutamate; Glycylleucine; Glycyl-L-methionine; Glycylphenylalanine; Glycylproline; Glycyl-L-tyrosine; proton; Water; Hg2+; L-histidine; Hypoxanthine; L-isoleucine; potassium; Lactulose; L-leucine; Maltose; Maltohexaose; maltotriose; D-Mannose; Melibiose; D-Methionine; L-methionine; L-methionyl-L-alanine; L-methionine-R-sulfoxide; L-Methionine Sulfoxide; magnesium; Mn2+; D-Mannitol; Menaquinone 7; Sodium; Ammonium; O2; Lead; L-phenylalanine; Protoheme; hydrogenphosphate; (R)-Pantothenate; L-proline; Putrescine; D-ribose; Riboflavin; Salicin; D-glucitol; Siroheme; sulfate; Spermidine; Stachyose; Succinate; Sucrose; Trehalose; L-tryptophan; L-tyrosine; L-valine; Xanthine; aldehydo-D-xylose; Zinc.